725.21 (emmamglass/Bacterial_Pathogens_GENRE_Database): Tryptophan metabolism
Organism: Haemophilus influenzae biotype aegyptius
4 reactions and 6 genes.
The model file names no subsystems; reactions are grouped by the subsystem or pathway that their identifiers have in BiGG, VMH, KEGG or MetaCyc, so a group may be only a fragment of its pathway.
Identifiers like vei:Veis_0353 are KEGG genes, often of other species, which seem to stand in for this genome's matching genes.

1. Indole Acetamide Hydrolase, EC 3.5.1.4
   Indole-3-acetamide + H2O => Indoleacetate + NH3  (cytosol)
   Genes: vei:Veis_0353 or lagg:B0E33_10030

2. Hydorogen-peroxide:hydrogen-peroxide oxidoreductase, EC 1.11.1.21, 1.11.1.6
   2 3-Hydroxyanthranilate + 4 O2 => 2 O2- + Cinnavalininate + 2 H2O2 + 2 H+  (cytosol)
   Genes: hif:HIBPF_13770

3. 2-Aminomuconate Aminohydrolase, EC 3.5.99.5
   o-Aminomuconate + H2O => 4-Oxalocrotonate + NH3  (cytosol)
   Genes: mmai:sS8_3505 or pcay:FRD00_12785

4. 2-Oxoadipate Dehydrogenase Complex, EC 1.2.4.2, 1.8.1.4, 2.3.1.61
   NAD + CoA + 2-Oxoadipate <=> Glutaryl-CoA + NADH + CO2  (cytosol)
   Genes: hif:HIBPF_05790

Genes: vei:Veis_0353, lagg:B0E33_10030, hif:HIBPF_13770, mmai:sS8_3505, pcay:FRD00_12785, hif:HIBPF_05790